# Metabolic pathways - Escherichia coli O26:H11 11368 (EHEC) (part 2 of 10)
KEGG pathway eoj01100
Organism: Escherichia coli O26:H11 11368 (EHEC) (Prokaryotes > Bacteria > Enterobacteria > Escherichia)
Derived from the reference map by orthology, which does not show that the pathway is active here.

De novo purine biosynthesis, PRPP + glutamine => IMP (module M00048, complete in this genome)
11) 1-(5'-Phosphoribosyl)-5-formamido-4-imidazolecarboxamide <=> IMP. IMP + H2O <=> 1-(5'-Phosphoribosyl)-5-formamido-4-imidazolecarboxamide (R01127, EC 3.5.4.10). Catalysed by phosphoribosylaminoimidazolecarboxamide formyltransferase / IMP cyclohydrolase: purH.

Pentose phosphate pathway (Pentose phosphate cycle) (module M00004, complete in this genome)
1) beta-D-Glucose 6-phosphate <=> D-Glucono-1,5-lactone 6-phosphate. beta-D-Glucose 6-phosphate + NADP+ <=> D-Glucono-1,5-lactone 6-phosphate + NADPH + H+ (R02736, EC 1.1.1.363, 1.1.1.49). Catalysed by glucose-6-phosphate 1-dehydrogenase: zwf (ECO26_2690). Alternatively: beta-D-Glucose 6-phosphate + NAD+ <=> D-Glucono-1,5-lactone 6-phosphate + NADH + H+ (R10907, EC 1.1.1.363). Catalysed by glucose-6-phosphate 1-dehydrogenase: zwf.
2) D-Glucono-1,5-lactone 6-phosphate <=> 6-Phospho-D-gluconate. D-Glucono-1,5-lactone 6-phosphate + H2O <=> 6-Phospho-D-gluconate (R02035, EC 3.1.1.31). Catalysed by 6-phosphogluconolactonase: ybhE (ECO26_0821).
3) 6-Phospho-D-gluconate <=> D-Ribulose 5-phosphate. 6-Phospho-D-gluconate + NADP+ <=> D-Ribulose 5-phosphate + CO2 + NADPH + H+ (R01528, EC 1.1.1.44). Catalysed by 6-phosphogluconate dehydrogenase: gnd (ECO26_2940). Alternatively: 6-Phospho-D-gluconate + NAD+ <=> D-Ribulose 5-phosphate + CO2 + NADH + H+ (R10221, EC 1.1.1.343). Catalysed by 6-phosphogluconate dehydrogenase: gnd.
4) D-Ribulose 5-phosphate <=> D-Xylulose 5-phosphate (R01529, EC 5.1.3.1). Catalysed by ribulose-phosphate 3-epimerase: rpe (ECO26_4474).
5) From the product of step 3: D-Ribulose 5-phosphate <=> D-Ribose 5-phosphate. D-Ribose 5-phosphate <=> D-Ribulose 5-phosphate (R01056, EC 5.3.1.6). Catalysed by ribose 5-phosphate isomerase A: rpiA (ECO26_4002); ribose 5-phosphate isomerase B: ECO26_5203.
6) D-Ribose 5-phosphate + D-Xylulose 5-phosphate <=> Sedoheptulose 7-phosphate + D-Glyceraldehyde 3-phosphate. Sedoheptulose 7-phosphate + D-Glyceraldehyde 3-phosphate <=> D-Ribose 5-phosphate + D-Xylulose 5-phosphate (R01641, EC 2.2.1.1). Catalysed by transketolase: tktB (ECO26_3508), tktA (ECO26_4026).
7) Sedoheptulose 7-phosphate + D-Glyceraldehyde 3-phosphate <=> D-Erythrose 4-phosphate + D-Fructose 6-phosphate (R08575, EC 2.2.1.2). Catalysed by transaldolase: talB (ECO26_0008), talA (ECO26_3507).
8) D-Erythrose 4-phosphate + D-Xylulose 5-phosphate <=> D-Fructose 6-phosphate + D-Glyceraldehyde 3-phosphate. D-Fructose 6-phosphate + D-Glyceraldehyde 3-phosphate <=> D-Erythrose 4-phosphate + D-Xylulose 5-phosphate (R01067, EC 2.2.1.1). Catalysed by transketolase: tktB, tktA.
9) D-Fructose 6-phosphate <=> alpha-D-Glucose 6-phosphate. alpha-D-Glucose 6-phosphate <=> D-Fructose 6-phosphate (R13199, EC 5.3.1.9). Catalysed by glucose-6-phosphate isomerase: pgi (ECO26_5140).
10) alpha-D-Glucose 6-phosphate <=> beta-D-Glucose 6-phosphate (R02739, EC 5.1.3.15, 5.3.1.9). Catalysed by glucose-6-phosphate 1-epimerase: yeaD (ECO26_2547); glucose-6-phosphate isomerase: pgi.

Valine/isoleucine biosynthesis, pyruvate => valine / 2-oxobutanoate => isoleucine (module M00019, complete in this genome)
1) Pyruvate <=> (S)-2-Acetolactate. (S)-2-Acetolactate + CO2 <=> 2 Pyruvate (R00226, EC 2.2.1.6). Catalysed by acetolactate synthase I/II/III large subunit: ilvI (ECO26_0080), ilvG (ECO26_4818), ilvB (ECO26_4912); acetolactate synthase I/III small subunit: ilvH (ECO26_0081), ilvN (ECO26_4913); acetolactate synthase II small subunit: ilvM (ECO26_4817).
2) (S)-2-Acetolactate <=> 3-Hydroxy-3-methyl-2-oxobutanoic acid (R05071, EC 1.1.1.86). Catalysed by ketol-acid reductoisomerase: ilvC (ECO26_4812).
3) 3-Hydroxy-3-methyl-2-oxobutanoic acid => (R)-2,3-Dihydroxy-3-methylbutanoate. (R)-2,3-Dihydroxy-3-methylbutanoate + NADP+ <=> 3-Hydroxy-3-methyl-2-oxobutanoic acid + NADPH + H+ (R04440, EC 1.1.1.86). Catalysed by ketol-acid reductoisomerase: ilvC.
Alternative to steps 2-3: (S)-2-Acetolactate => (R)-2,3-Dihydroxy-3-methylbutanoate. (R)-2,3-Dihydroxy-3-methylbutanoate + NADP+ <=> (S)-2-Acetolactate + NADPH + H+ (R04439, EC 1.1.1.86). Catalysed by ketol-acid reductoisomerase: ilvC.
4) (R)-2,3-Dihydroxy-3-methylbutanoate <=> 3-Methyl-2-oxobutanoic acid. (R)-2,3-Dihydroxy-3-methylbutanoate <=> 3-Methyl-2-oxobutanoic acid + H2O (R04441, EC 4.2.1.9). Catalysed by dihydroxy-acid dehydratase: ilvD (ECO26_4815).
5) 3-Methyl-2-oxobutanoic acid <=> L-Valine. L-Valine + 2-Oxoglutarate <=> 3-Methyl-2-oxobutanoic acid + L-Glutamate (R01214, EC 2.6.1.42). Catalysed by branched-chain amino acid aminotransferase: ilvE (ECO26_4816).
6) New starting compound: 2-Oxobutanoate <=> (S)-2-Aceto-2-hydroxybutanoate. Pyruvate + 2-Oxobutanoate <=> (S)-2-Aceto-2-hydroxybutanoate + CO2 (R08648, EC 2.2.1.6). Catalysed by acetolactate synthase I/II/III large subunit: ilvI, ilvG, ilvB; acetolactate synthase I/III small subunit: ilvH, ilvN; acetolactate synthase II small subunit: ilvM.
7) (S)-2-Aceto-2-hydroxybutanoate <=> (R)-3-Hydroxy-3-methyl-2-oxopentanoate (R05069, EC 1.1.1.86). Catalysed by ketol-acid reductoisomerase: ilvC.
8) (R)-3-Hydroxy-3-methyl-2-oxopentanoate => (R)-2,3-Dihydroxy-3-methylpentanoate. (R)-2,3-Dihydroxy-3-methylpentanoate + NADP+ <=> (R)-3-Hydroxy-3-methyl-2-oxopentanoate + NADPH + H+ (R05068, EC 1.1.1.86). Catalysed by ketol-acid reductoisomerase: ilvC.
9) (R)-2,3-Dihydroxy-3-methylpentanoate <=> (S)-3-Methyl-2-oxopentanoic acid. (R)-2,3-Dihydroxy-3-methylpentanoate <=> (S)-3-Methyl-2-oxopentanoic acid + H2O (R05070, EC 4.2.1.9). Catalysed by dihydroxy-acid dehydratase: ilvD.
10) (S)-3-Methyl-2-oxopentanoic acid <=> L-Isoleucine. L-Isoleucine + 2-Oxoglutarate <=> (S)-3-Methyl-2-oxopentanoic acid + L-Glutamate (R02199, EC 2.6.1.42). Catalysed by branched-chain amino acid aminotransferase: ilvE.

Heme biosynthesis, plants and bacteria, glutamate => heme (module M00121, complete in this genome)
1) L-Glutamate <=> L-Glutamyl-tRNA(Glu). tRNA(Glu) + L-Glutamate + ATP <=> L-Glutamyl-tRNA(Glu) + Diphosphate + AMP (R05578, EC 6.1.1.17). Catalysed by glutamyl-tRNA synthetase: gltX (ECO26_3456).
2) L-Glutamyl-tRNA(Glu) <=> (S)-4-Amino-5-oxopentanoate. L-Glutamyl-tRNA(Glu) + NADPH + H+ <=> (S)-4-Amino-5-oxopentanoate + tRNA(Glu) + NADP+ (R04109, EC 1.2.1.70). Catalysed by glutamyl-tRNA reductase: hemA (ECO26_1723).
3) (S)-4-Amino-5-oxopentanoate <=> 5-Aminolevulinate. 5-Aminolevulinate <=> (S)-4-Amino-5-oxopentanoate (R02272, EC 5.4.3.8). Catalysed by glutamate-1-semialdehyde 2,1-aminomutase: hemL (ECO26_0157).
4) 5-Aminolevulinate <=> Porphobilinogen. 2 5-Aminolevulinate <=> Porphobilinogen + 2 H2O (R00036, EC 4.2.1.24). Catalysed by porphobilinogen synthase: hemB (ECO26_0402).
5) Porphobilinogen <=> Hydroxymethylbilane. 4 Porphobilinogen + H2O <=> Hydroxymethylbilane + 4 Ammonia (R00084, EC 2.5.1.61). Catalysed by hydroxymethylbilane synthase: hemC (ECO26_4784).
6) Hydroxymethylbilane <=> Uroporphyrinogen III. Hydroxymethylbilane <=> Uroporphyrinogen III + H2O (R03165, EC 4.2.1.75). Catalysed by uroporphyrinogen-III synthase: hemD (ECO26_4785).
7) Uroporphyrinogen III <=> Coproporphyrinogen III. Uroporphyrinogen III <=> Coproporphyrinogen III + 4 CO2 (R03197, EC 4.1.1.37). Catalysed by uroporphyrinogen decarboxylase: hemE (ECO26_5106).
8) Coproporphyrinogen III <=> Protoporphyrinogen IX. Coproporphyrinogen III + Oxygen <=> Protoporphyrinogen IX + 2 CO2 + 2 H2O (R03220, EC 1.3.3.3). Catalysed by coproporphyrinogen III oxidase: hemF (ECO26_3488). Alternatively: Coproporphyrinogen III + 2 S-Adenosyl-L-methionine <=> Protoporphyrinogen IX + 2 CO2 + 2 L-Methionine + 2 5'-Deoxyadenosine (R06895, EC 1.3.98.3). Catalysed by oxygen-independent coproporphyrinogen III oxidase: hemN (ECO26_4723).
9) Protoporphyrinogen IX <=> Protoporphyrin. Protoporphyrinogen IX + 3 Quinone <=> Protoporphyrin + 3 Hydroquinone (R09489, EC 1.3.5.3). Catalysed by menaquinone-dependent protoporphyrinogen oxidase: hemG (ECO26_4737).
10) Protoporphyrin <=> Heme. Protoporphyrin + Fe2+ <=> Heme + 2 H+ (R00310, EC 4.98.1.1). Catalysed by protoporphyrin/coproporphyrin ferrochelatase: hemH (ECO26_0510).

Histidine biosynthesis, PRPP => histidine (module M00026, complete in this genome)
1) 5-Phospho-alpha-D-ribose 1-diphosphate <=> 1-(5-Phospho-D-ribosyl)-ATP. 1-(5-Phospho-D-ribosyl)-ATP + Diphosphate <=> ATP + 5-Phospho-alpha-D-ribose 1-diphosphate (R01071, EC 2.4.2.17). Catalysed by ATP phosphoribosyltransferase: hisG (ECO26_2930).
2) 1-(5-Phospho-D-ribosyl)-ATP <=> Phosphoribosyl-AMP. 1-(5-Phospho-D-ribosyl)-ATP + H2O <=> Phosphoribosyl-AMP + Diphosphate (R04035, EC 3.6.1.31). Catalysed by phosphoribosyl-AMP cyclohydrolase / phosphoribosyl-ATP pyrophosphohydrolase: hisI (ECO26_2937).
3) Phosphoribosyl-AMP <=> 5-(5-Phospho-D-ribosylaminoformimino)-1-(5-phosphoribosyl)-imidazole-4-carboxamide. Phosphoribosyl-AMP + H2O <=> 5-(5-Phospho-D-ribosylaminoformimino)-1-(5-phosphoribosyl)-imidazole-4-carboxamide (R04037, EC 3.5.4.19). Catalysed by phosphoribosyl-AMP cyclohydrolase / phosphoribosyl-ATP pyrophosphohydrolase: hisI.
4) 5-(5-Phospho-D-ribosylaminoformimino)-1-(5-phosphoribosyl)-imidazole-4-carboxamide <=> N-(5'-Phospho-D-1'-ribulosylformimino)-5-amino-1-(5''-phospho-D-ribosyl)-4-imidazolecarboxamide (R04640, EC 5.3.1.16). Catalysed by phosphoribosylformimino-5-aminoimidazole carboxamide ribotide isomerase: hisA (ECO26_2935).
5) N-(5'-Phospho-D-1'-ribulosylformimino)-5-amino-1-(5''-phospho-D-ribosyl)-4-imidazolecarboxamide <=> D-erythro-1-(Imidazol-4-yl)glycerol 3-phosphate. N-(5'-Phospho-D-1'-ribulosylformimino)-5-amino-1-(5''-phospho-D-ribosyl)-4-imidazolecarboxamide + L-Glutamine <=> D-erythro-1-(Imidazol-4-yl)glycerol 3-phosphate + 1-(5'-Phosphoribosyl)-5-amino-4-imidazolecarboxamide + L-Glutamate (R04558, EC 4.3.2.10). Catalysed by imidazole glycerol-phosphate synthase subunit HisF: hisF (ECO26_2936); imidazole glycerol-phosphate synthase subunit HisH: hisH (ECO26_2934).
6) D-erythro-1-(Imidazol-4-yl)glycerol 3-phosphate <=> 3-(Imidazol-4-yl)-2-oxopropyl phosphate. D-erythro-1-(Imidazol-4-yl)glycerol 3-phosphate <=> 3-(Imidazol-4-yl)-2-oxopropyl phosphate + H2O (R03457, EC 4.2.1.19). Catalysed by imidazoleglycerol-phosphate dehydratase / histidinol-phosphatase: hisB (ECO26_2933).
7) 3-(Imidazol-4-yl)-2-oxopropyl phosphate <=> L-Histidinol phosphate. L-Histidinol phosphate + 2-Oxoglutarate <=> 3-(Imidazol-4-yl)-2-oxopropyl phosphate + L-Glutamate (R03243, EC 2.6.1.9). Catalysed by histidinol-phosphate aminotransferase: hisC (ECO26_2932).
8) L-Histidinol phosphate <=> L-Histidinol. L-Histidinol phosphate + H2O <=> L-Histidinol + Orthophosphate (R03013, EC 3.1.3.15). Catalysed by imidazoleglycerol-phosphate dehydratase / histidinol-phosphatase: hisB.
9) L-Histidinol <=> L-Histidinal. L-Histidinol + NAD+ <=> L-Histidinal + NADH + H+ (R03012, EC 1.1.1.23). Catalysed by histidinol dehydrogenase: hisD (ECO26_2931).
10) L-Histidinal <=> L-Histidine. L-Histidinal + H2O + NAD+ <=> L-Histidine + NADH + H+ (R01163, EC 1.1.1.23). Catalysed by histidinol dehydrogenase: hisD.

KDO2-lipid A biosynthesis, Raetz pathway, LpxL-LpxM type (module M00060, complete in this genome)
1) UDP-N-acetyl-alpha-D-glucosamine <=> UDP-3-O-(3-hydroxytetradecanoyl)-N-acetylglucosamine. (3R)-3-Hydroxytetradecanoyl-[acyl-carrier protein] + UDP-N-acetyl-alpha-D-glucosamine <=> Acyl-carrier protein + UDP-3-O-(3-hydroxytetradecanoyl)-N-acetylglucosamine (R04567, EC 2.3.1.129). Catalysed by UDP-N-acetylglucosamine acyltransferase: lpxA (ECO26_0183).
2) UDP-3-O-(3-hydroxytetradecanoyl)-N-acetylglucosamine <=> UDP-3-O-(3-hydroxytetradecanoyl)-D-glucosamine. UDP-3-O-(3-hydroxytetradecanoyl)-N-acetylglucosamine + H2O <=> UDP-3-O-(3-hydroxytetradecanoyl)-D-glucosamine + Acetate (R04587, EC 3.5.1.108). Catalysed by UDP-3-O-[3-hydroxymyristoyl] N-acetylglucosamine deacetylase: lpxC (ECO26_0099).
3) UDP-3-O-(3-hydroxytetradecanoyl)-D-glucosamine <=> UDP-2,3-bis(3-hydroxytetradecanoyl)glucosamine. UDP-3-O-(3-hydroxytetradecanoyl)-D-glucosamine + (3R)-3-Hydroxytetradecanoyl-[acyl-carrier protein] <=> UDP-2,3-bis(3-hydroxytetradecanoyl)glucosamine + Acyl-carrier protein (R04550, EC 2.3.1.191). Catalysed by UDP-3-O-[3-hydroxymyristoyl] glucosamine N-acyltransferase: lpxD (ECO26_0181), ECO26_2701.
4) UDP-2,3-bis(3-hydroxytetradecanoyl)glucosamine <=> Lipid X. UDP-2,3-bis(3-hydroxytetradecanoyl)glucosamine + H2O <=> UMP + Lipid X (R04549, EC 3.6.1.54). Catalysed by UDP-2,3-diacylglucosamine hydrolase: lpxH (ECO26_0557).
5) UDP-2,3-bis(3-hydroxytetradecanoyl)glucosamine + Lipid X <=> Lipid A disaccharide. UDP-2,3-bis(3-hydroxytetradecanoyl)glucosamine + Lipid X <=> UDP + Lipid A disaccharide (R04606, EC 2.4.1.182). Catalysed by lipid-A-disaccharide synthase: lpxB (ECO26_0184).
6) Lipid A disaccharide <=> 2,3,2'3'-Tetrakis(3-hydroxytetradecanoyl)-D-glucosaminyl-1,6-beta-D-glucosamine 1,4'-bisphosphate. ATP + Lipid A disaccharide <=> ADP + 2,3,2'3'-Tetrakis(3-hydroxytetradecanoyl)-D-glucosaminyl-1,6-beta-D-glucosamine 1,4'-bisphosphate (R04657, EC 2.7.1.130). Catalysed by tetraacyldisaccharide 4'-kinase: lpxK (ECO26_1041).
7) 2,3,2'3'-Tetrakis(3-hydroxytetradecanoyl)-D-glucosaminyl-1,6-beta-D-glucosamine 1,4'-bisphosphate <=> 3-Deoxy-D-manno-octulosonyl-lipid IV(A). 2,3,2'3'-Tetrakis(3-hydroxytetradecanoyl)-D-glucosaminyl-1,6-beta-D-glucosamine 1,4'-bisphosphate + CMP-3-deoxy-D-manno-octulosonate <=> 3-Deoxy-D-manno-octulosonyl-lipid IV(A) + CMP (R04658, EC 2.4.99.12). Catalysed by 3-deoxy-D-manno-octulosonic-acid transferase: kdtA (ECO26_4967).
8) 3-Deoxy-D-manno-octulosonyl-lipid IV(A) <=> KDO2-lipid IVA. 3-Deoxy-D-manno-octulosonyl-lipid IV(A) + CMP-3-deoxy-D-manno-octulosonate <=> KDO2-lipid IVA + CMP (R05074, EC 2.4.99.13). Catalysed by 3-deoxy-D-manno-octulosonic-acid transferase: kdtA.
9) KDO2-lipid IVA <=> Lauroyl-KDO2-lipid IV(A). Dodecanoyl-[acyl-carrier protein] + KDO2-lipid IVA <=> Lauroyl-KDO2-lipid IV(A) + Acyl-carrier protein (R05146, EC 2.3.1.241). Catalysed by Kdo2-lipid IVA lauroyltransferase/acyltransferase: lpxL (ECO26_1387).
10) Lauroyl-KDO2-lipid IV(A) <=> KDO2-lipid A. Tetradecanoyl-[acp] + Lauroyl-KDO2-lipid IV(A) <=> KDO2-lipid A + Acyl-carrier protein (R05075, EC 2.3.1.243). Catalysed by lauroyl-Kdo2-lipid IVA myristoyltransferase: lpxM (ECO26_2707), ECO26_p1-86.

Glycolysis (Embden-Meyerhof pathway), glucose => pyruvate (module M00001, complete in this genome)
1) alpha-D-Glucose <=> alpha-D-Glucose 6-phosphate. ATP + alpha-D-Glucose <=> ADP + alpha-D-Glucose 6-phosphate (R01786, EC 2.7.1.2). Catalysed by glucokinase: glk (ECO26_3448).
2) alpha-D-Glucose 6-phosphate <=> D-Fructose 6-phosphate. Reaction R13199 (pgi), as in step 9 of module M00004.
3) D-Fructose 6-phosphate <=> D-Fructose 1,6-bisphosphate. ATP + D-Fructose 6-phosphate <=> ADP + D-Fructose 1,6-bisphosphate (R00756, EC 2.7.1.11). Catalysed by 6-phosphofructokinase 1: pfkA (ECO26_4669); 6-phosphofructokinase 2: pfkB (ECO26_2496).
4) D-Fructose 1,6-bisphosphate <=> Glycerone phosphate + D-Glyceraldehyde 3-phosphate (R01068, EC 4.1.2.13). Catalysed by fructose-bisphosphate aldolase, class II: fbaA (ECO26_4012); fructose-bisphosphate aldolase, class I: fbaB (ECO26_3006).
5) Glycerone phosphate <=> D-Glyceraldehyde 3-phosphate. D-Glyceraldehyde 3-phosphate <=> Glycerone phosphate (R01015, EC 5.3.1.1). Catalysed by triosephosphate isomerase (TIM): tpiA (ECO26_4666).
6) D-Glyceraldehyde 3-phosphate <=> 3-Phospho-D-glyceroyl phosphate. D-Glyceraldehyde 3-phosphate + Orthophosphate + NAD+ <=> 3-Phospho-D-glyceroyl phosphate + NADH + H+ (R01061, EC 1.2.1.12). Catalysed by glyceraldehyde 3-phosphate dehydrogenase (phosphorylating): gapC (ECO26_2015), gapA (ECO26_2546).
7) 3-Phospho-D-glyceroyl phosphate <=> 3-Phospho-D-glycerate. ATP + 3-Phospho-D-glycerate <=> ADP + 3-Phospho-D-glyceroyl phosphate (R01512, EC 2.7.2.3). Catalysed by phosphoglycerate kinase: pgk (ECO26_4013).
8) 3-Phospho-D-glycerate <=> 2-Phospho-D-glycerate. 2-Phospho-D-glycerate <=> 3-Phospho-D-glycerate (R01518, EC 5.4.2.11, 5.4.2.12). Catalysed by 2,3-bisphosphoglycerate-dependent phosphoglycerate mutase: gpmA (ECO26_0809); 2,3-bisphosphoglycerate-independent phosphoglycerate mutase: gpmI (ECO26_4985); 2,3-bisphosphoglycerate-dependent phosphoglycerate mutase: ytjC (ECO26_5601).
9) 2-Phospho-D-glycerate <=> Phosphoenolpyruvate. 2-Phospho-D-glycerate <=> Phosphoenolpyruvate + H2O (R00658, EC 4.2.1.11). Catalysed by enolase 1/2/3: eno (ECO26_3849).
10) Phosphoenolpyruvate <=> Pyruvate. ATP + Pyruvate <=> ADP + Phosphoenolpyruvate (R00200, EC 2.7.1.40). Catalysed by pyruvate kinase: pykF (ECO26_2404), pykA (ECO26_2692).

Lysine biosynthesis, succinyl-DAP pathway, aspartate => lysine (module M00016, complete in this genome)
1) L-Aspartate <=> 4-Phospho-L-aspartate. ATP + L-Aspartate <=> ADP + 4-Phospho-L-aspartate (R00480, EC 2.7.2.4). Catalysed by aspartate kinase: lysC (ECO26_5139); bifunctional aspartokinase / homoserine dehydrogenase 1: thrA (ECO26_0002); bifunctional aspartokinase / homoserine dehydrogenase 2: metL (ECO26_4644).
2) 4-Phospho-L-aspartate <=> L-Aspartate 4-semialdehyde. L-Aspartate 4-semialdehyde + Orthophosphate + NADP+ <=> 4-Phospho-L-aspartate + NADPH + H+ (R02291, EC 1.2.1.11). Catalysed by aspartate-semialdehyde dehydrogenase: asd (ECO26_4523).
3) L-Aspartate 4-semialdehyde <=> (2S,4S)-4-Hydroxy-2,3,4,5-tetrahydrodipicolinate. L-Aspartate 4-semialdehyde + Pyruvate <=> (2S,4S)-4-Hydroxy-2,3,4,5-tetrahydrodipicolinate + H2O (R10147, EC 4.3.3.7). Catalysed by 4-hydroxy-tetrahydrodipicolinate synthase: dapA (ECO26_3524).
4) (2S,4S)-4-Hydroxy-2,3,4,5-tetrahydrodipicolinate <=> 2,3,4,5-Tetrahydrodipicolinate. 2,3,4,5-Tetrahydrodipicolinate + NAD+ + H2O <=> (2S,4S)-4-Hydroxy-2,3,4,5-tetrahydrodipicolinate + NADH + H+ (R04198, EC 1.17.1.8). Catalysed by 4-hydroxy-tetrahydrodipicolinate reductase: dapB (ECO26_0031). Alternatively: 2,3,4,5-Tetrahydrodipicolinate + NADP+ + H2O <=> (2S,4S)-4-Hydroxy-2,3,4,5-tetrahydrodipicolinate + NADPH + H+ (R04199, EC 1.17.1.8). Catalysed by 4-hydroxy-tetrahydrodipicolinate reductase: dapB.
5) 2,3,4,5-Tetrahydrodipicolinate <=> N-Succinyl-2-L-amino-6-oxoheptanedioate. Succinyl-CoA + 2,3,4,5-Tetrahydrodipicolinate + H2O <=> CoA + N-Succinyl-2-L-amino-6-oxoheptanedioate (R04365, EC 2.3.1.117). Catalysed by 2,3,4,5-tetrahydropyridine-2,6-dicarboxylate N-succinyltransferase: dapD (ECO26_0168).
6) N-Succinyl-2-L-amino-6-oxoheptanedioate <=> N-Succinyl-LL-2,6-diaminoheptanedioate. N-Succinyl-LL-2,6-diaminoheptanedioate + 2-Oxoglutarate <=> N-Succinyl-2-L-amino-6-oxoheptanedioate + L-Glutamate (R04475, EC 2.6.1.17). Catalysed by acetylornithine/N-succinyldiaminopimelate aminotransferase: argD (ECO26_4448).
7) N-Succinyl-LL-2,6-diaminoheptanedioate <=> LL-2,6-Diaminoheptanedioate. N-Succinyl-LL-2,6-diaminoheptanedioate + H2O <=> Succinate + LL-2,6-Diaminoheptanedioate (R02734, EC 3.5.1.18). Catalysed by succinyl-diaminopimelate desuccinylase: dapE (ECO26_3515).
8) LL-2,6-Diaminoheptanedioate <=> meso-2,6-Diaminoheptanedioate (R02735, EC 5.1.1.7). Catalysed by diaminopimelate epimerase: dapF (ECO26_4777).
9) meso-2,6-Diaminoheptanedioate <=> L-Lysine. meso-2,6-Diaminoheptanedioate <=> L-Lysine + CO2 (R00451, EC 4.1.1.20). Catalysed by diaminopimelate decarboxylase: lysA (ECO26_3911).

Methionine biosynthesis, aspartate => homoserine => methionine (module M00017, complete in this genome)
1) L-Aspartate <=> 4-Phospho-L-aspartate. Reaction R00480 (lysC, thrA, metL), as in step 1 of module M00016.
2) 4-Phospho-L-aspartate <=> L-Aspartate 4-semialdehyde. Reaction R02291 (asd), as in step 2 of module M00016.
3) L-Aspartate 4-semialdehyde <=> L-Homoserine. L-Homoserine + NAD+ <=> L-Aspartate 4-semialdehyde + NADH + H+ (R01773, EC 1.1.1.3). Catalysed by bifunctional aspartokinase / homoserine dehydrogenase 1: thrA; bifunctional aspartokinase / homoserine dehydrogenase 2: metL. Alternatively: L-Homoserine + NADP+ <=> L-Aspartate 4-semialdehyde + NADPH + H+ (R01775, EC 1.1.1.3). Catalysed by bifunctional aspartokinase / homoserine dehydrogenase 1: thrA; bifunctional aspartokinase / homoserine dehydrogenase 2: metL.
4) L-Homoserine <=> O-Succinyl-L-homoserine. Succinyl-CoA + L-Homoserine <=> CoA + O-Succinyl-L-homoserine (R01777, EC 2.3.1.46). Catalysed by homoserine O-succinyltransferase/O-acetyltransferase: metA (ECO26_5117).
5) O-Succinyl-L-homoserine <=> L-Cystathionine. O-Succinyl-L-homoserine + L-Cysteine <=> L-Cystathionine + Succinate (R03260, EC 2.5.1.48). Catalysed by cystathionine gamma-synthase: metB (ECO26_4645).
6) From the product of step 3: L-Homoserine <=> O-Phospho-L-homoserine. ATP + L-Homoserine <=> ADP + O-Phospho-L-homoserine (R01771, EC 2.7.1.39). Catalysed by homoserine kinase: thrB (ECO26_0003).
7) O-Phospho-L-homoserine <=> L-Cystathionine. Reaction R13363. No gene is listed for this step.
8) L-Cystathionine <=> L-Homocysteine. L-Cystathionine + H2O <=> L-Homocysteine + Ammonia + Pyruvate (R01286, EC 4.4.1.13). Catalysed by cysteine-S-conjugate beta-lyase: metC (ECO26_4113); cysteine-S-conjugate beta-lyase: malY (ECO26_2350), ECO26_3886.
9) L-Homocysteine <=> L-Methionine. 5-Methyltetrahydrofolate + L-Homocysteine <=> Tetrahydrofolate + L-Methionine (R00946, EC 2.1.1.13). Catalysed by 5-methyltetrahydrofolate--homocysteine methyltransferase: metH (ECO26_5123). Alternatively: 5-Methyltetrahydropteroyltri-L-glutamate + L-Homocysteine <=> Tetrahydropteroyltri-L-glutamate + L-Methionine (R04405, EC 2.1.1.14). Catalysed by 5-methyltetrahydropteroyltriglutamate--homocysteine methyltransferase: metE (ECO26_4756).

Pimeloyl-ACP biosynthesis, BioC-BioH pathway, malonyl-ACP => pimeloyl-ACP (module M00572, complete in this genome)
1) Malonyl-[acyl-carrier protein] <=> Malonyl-[acp] methyl ester. S-Adenosyl-L-methionine + Malonyl-[acyl-carrier protein] <=> S-Adenosyl-L-homocysteine + Malonyl-[acp] methyl ester (R09543, EC 2.1.1.197). Catalysed by malonyl-CoA O-methyltransferase: bioC (ECO26_0903).
2) Malonyl-[acp] methyl ester <=> 3-Ketoglutaryl-[acp] methyl ester. Malonyl-[acp] methyl ester + Malonyl-[acyl-carrier protein] <=> 3-Ketoglutaryl-[acp] methyl ester + CO2 + Acyl-carrier protein (R10115, EC 2.3.1.179, 2.3.1.41). Catalysed by 3-oxoacyl-[acyl-carrier-protein] synthase I: fabB; 3-oxoacyl-[acyl-carrier-protein] synthase II: fabF.
3) 3-Ketoglutaryl-[acp] methyl ester <=> 3-Hydroxyglutaryl-[acp] methyl ester. 3-Ketoglutaryl-[acp] methyl ester + NADPH + H+ <=> 3-Hydroxyglutaryl-[acp] methyl ester + NADP+ (R10116, EC 1.1.1.100). Catalysed by 3-oxoacyl-[acyl-carrier protein] reductase: fabG.
4) 3-Hydroxyglutaryl-[acp] methyl ester <=> Enoylglutaryl-[acp] methyl ester. 3-Hydroxyglutaryl-[acp] methyl ester <=> Enoylglutaryl-[acp] methyl ester + H2O (R10117, EC 4.2.1.59). Catalysed by 3-hydroxyacyl-[acyl-carrier-protein] dehydratase: fabZ.
5) Enoylglutaryl-[acp] methyl ester <=> Glutaryl-[acp] methyl ester. Enoylglutaryl-[acp] methyl ester + NADPH + H+ <=> Glutaryl-[acp] methyl ester + NADP+ (R10118, EC 1.3.1.10). Catalysed by enoyl-[acyl-carrier protein] reductase I: fabI.
6) Glutaryl-[acp] methyl ester <=> 3-Ketopimeloyl-[acp] methyl ester. Glutaryl-[acp] methyl ester + Malonyl-[acyl-carrier protein] <=> 3-Ketopimeloyl-[acp] methyl ester + CO2 + Acyl-carrier protein (R10119, EC 2.3.1.179, 2.3.1.41). Catalysed by 3-oxoacyl-[acyl-carrier-protein] synthase I: fabB; 3-oxoacyl-[acyl-carrier-protein] synthase II: fabF.
7) 3-Ketopimeloyl-[acp] methyl ester <=> 3-Hydroxypimeloyl-[acp] methyl ester. 3-Ketopimeloyl-[acp] methyl ester + NADPH + H+ <=> 3-Hydroxypimeloyl-[acp] methyl ester + NADP+ (R10120, EC 1.1.1.100). Catalysed by 3-oxoacyl-[acyl-carrier protein] reductase: fabG.
8) 3-Hydroxypimeloyl-[acp] methyl ester <=> Enoylpimeloyl-[acp] methyl ester. 3-Hydroxypimeloyl-[acp] methyl ester <=> Enoylpimeloyl-[acp] methyl ester + H2O (R10121, EC 4.2.1.59). Catalysed by 3-hydroxyacyl-[acyl-carrier-protein] dehydratase: fabZ.
9) Enoylpimeloyl-[acp] methyl ester <=> Pimeloyl-[acyl-carrier protein] methyl ester. Enoylpimeloyl-[acp] methyl ester + NADPH + H+ <=> Pimeloyl-[acyl-carrier protein] methyl ester + NADP+ (R10122, EC 1.3.1.10). Catalysed by enoyl-[acyl-carrier protein] reductase I: fabI.
10) Pimeloyl-[acyl-carrier protein] methyl ester <=> Pimeloyl-[acyl-carrier protein]. Pimeloyl-[acyl-carrier protein] methyl ester + H2O <=> Pimeloyl-[acyl-carrier protein] + Methanol (R09725, EC 3.1.1.85). Catalysed by pimeloyl-[acyl-carrier protein] methyl ester esterase: bioH (ECO26_4500).

Riboflavin biosynthesis, plants and bacteria, GTP => riboflavin/FMN/FAD (module M00125, complete in this genome)
1) GTP <=> 2,5-Diamino-6-(5-phospho-D-ribosylamino)pyrimidin-4(3H)-one. GTP + 4 H2O <=> Formate + 2,5-Diamino-6-(5-phospho-D-ribosylamino)pyrimidin-4(3H)-one + 2 Orthophosphate (R00425, EC 3.5.4.25). Catalysed by GTP cyclohydrolase II: ribA (ECO26_1843).
2) 2,5-Diamino-6-(5-phospho-D-ribosylamino)pyrimidin-4(3H)-one <=> 5-Amino-6-(5'-phosphoribosylamino)uracil. 2,5-Diamino-6-(5-phospho-D-ribosylamino)pyrimidin-4(3H)-one + H2O <=> 5-Amino-6-(5'-phosphoribosylamino)uracil + Ammonia (R03459, EC 3.5.4.26). Catalysed by diaminohydroxyphosphoribosylaminopyrimidine deaminase / 5-amino-6-(5-phosphoribosylamino)uracil reductase: ribD (ECO26_0446).
3) 5-Amino-6-(5'-phosphoribosylamino)uracil <=> 5-Amino-6-(5'-phospho-D-ribitylamino)uracil. 5-Amino-6-(5'-phospho-D-ribitylamino)uracil + NADP+ <=> 5-Amino-6-(5'-phosphoribosylamino)uracil + NADPH + H+ (R03458, EC 1.1.1.193). Catalysed by diaminohydroxyphosphoribosylaminopyrimidine deaminase / 5-amino-6-(5-phosphoribosylamino)uracil reductase: ribD.
4) 5-Amino-6-(5'-phospho-D-ribitylamino)uracil <=> 5-Amino-6-(1-D-ribitylamino)uracil. 5-Amino-6-(5'-phospho-D-ribitylamino)uracil + H2O <=> 5-Amino-6-(1-D-ribitylamino)uracil + Orthophosphate (R07280, EC 3.1.3.104). Catalysed by FMN hydrolase / 5-amino-6-(5-phospho-D-ribitylamino)uracil phosphatase: ybjI (ECO26_0971); FMN hydrolase / 5-amino-6-(5-phospho-D-ribitylamino)uracil phosphatase: yigB (ECO26_4774).
5) New starting compound: D-Ribulose 5-phosphate <=> L-3,4-Dihydroxybutan-2-one 4-phosphate. D-Ribulose 5-phosphate <=> L-3,4-Dihydroxybutan-2-one 4-phosphate + Formate (R07281, EC 4.1.99.12). Catalysed by 3,4-dihydroxy 2-butanone 4-phosphate synthase: ribB (ECO26_4143).
6) 5-Amino-6-(1-D-ribitylamino)uracil + L-3,4-Dihydroxybutan-2-one 4-phosphate <=> 6,7-Dimethyl-8-(D-ribityl)lumazine. 5-Amino-6-(1-D-ribitylamino)uracil + L-3,4-Dihydroxybutan-2-one 4-phosphate <=> 6,7-Dimethyl-8-(D-ribityl)lumazine + 2 H2O + Orthophosphate (R04457, EC 2.5.1.78). Catalysed by 6,7-dimethyl-8-ribityllumazine synthase: ribE (ECO26_0447).
7) 6,7-Dimethyl-8-(D-ribityl)lumazine <=> Riboflavin. 2 6,7-Dimethyl-8-(D-ribityl)lumazine <=> Riboflavin + 5-Amino-6-(1-D-ribitylamino)uracil (R00066, EC 2.5.1.9). Catalysed by riboflavin synthase: ribC (ECO26_2392).
8) Riboflavin <=> FMN. ATP + Riboflavin <=> ADP + FMN (R00549, EC 2.7.1.26). Catalysed by riboflavin kinase / FMN adenylyltransferase: ribF (ECO26_0025).
9) FMN <=> FAD. ATP + FMN <=> Diphosphate + FAD (R00161, EC 2.7.7.2). Catalysed by riboflavin kinase / FMN adenylyltransferase: ribF.

Menaquinone biosynthesis, chorismate (+ polyprenyl-PP) => menaquinol (module M00116, complete in this genome)
1) Chorismate <=> Isochorismate (R01717, EC 5.4.4.2). Catalysed by isochorismate synthase: entC (ECO26_0668); menaquinone-specific isochorismate synthase: menF (ECO26_3256).
2) Isochorismate <=> 2-Succinyl-5-enolpyruvyl-6-hydroxy-3-cyclohexene-1-carboxylate. Isochorismate + 2-Oxoglutarate <=> 2-Succinyl-5-enolpyruvyl-6-hydroxy-3-cyclohexene-1-carboxylate + CO2 (R08165, EC 2.2.1.9). Catalysed by 2-succinyl-5-enolpyruvyl-6-hydroxy-3-cyclohexene-1-carboxylate synthase: menD (ECO26_3255).
3) 2-Succinyl-5-enolpyruvyl-6-hydroxy-3-cyclohexene-1-carboxylate <=> (1R,6R)-6-Hydroxy-2-succinylcyclohexa-2,4-diene-1-carboxylate. 2-Succinyl-5-enolpyruvyl-6-hydroxy-3-cyclohexene-1-carboxylate <=> (1R,6R)-6-Hydroxy-2-succinylcyclohexa-2,4-diene-1-carboxylate + Pyruvate (R08166, EC 4.2.99.20). Catalysed by 2-succinyl-6-hydroxy-2,4-cyclohexadiene-1-carboxylate synthase: yfbB (ECO26_3254).
4) (1R,6R)-6-Hydroxy-2-succinylcyclohexa-2,4-diene-1-carboxylate <=> 2-Succinylbenzoate. 2-Succinylbenzoate + H2O <=> (1R,6R)-6-Hydroxy-2-succinylcyclohexa-2,4-diene-1-carboxylate (R04031, EC 4.2.1.113). Catalysed by o-succinylbenzoate synthase: menC (ECO26_3252).
5) 2-Succinylbenzoate <=> 2-Succinylbenzoyl-CoA. ATP + 2-Succinylbenzoate + CoA <=> AMP + Diphosphate + 2-Succinylbenzoyl-CoA (R04030, EC 6.2.1.26). Catalysed by o-succinylbenzoate---CoA ligase: menE (ECO26_3251).
6) 2-Succinylbenzoyl-CoA <=> 1,4-Dihydroxy-2-naphthoyl-CoA. 2-Succinylbenzoyl-CoA <=> 1,4-Dihydroxy-2-naphthoyl-CoA + H2O (R07263, EC 4.1.3.36). Catalysed by naphthoate synthase: menB (ECO26_3253).
7) 1,4-Dihydroxy-2-naphthoyl-CoA <=> 1,4-Dihydroxy-2-naphthoate. 1,4-Dihydroxy-2-naphthoyl-CoA + H2O <=> 1,4-Dihydroxy-2-naphthoate + CoA (R07262, EC 3.1.2.28). Catalysed by 1,4-dihydroxy-2-naphthoyl-CoA hydrolase: ydiI (ECO26_2414).
8) 1,4-Dihydroxy-2-naphthoate + all-trans-Polyprenyl diphosphate <=> Demethylmenaquinol. all-trans-Polyprenyl diphosphate + 1,4-Dihydroxy-2-naphthoate <=> Demethylmenaquinol + Diphosphate + CO2 (R10757, EC 2.5.1.74). Catalysed by 1,4-dihydroxy-2-naphthoate polyprenyltransferase: menA (ECO26_4655).
